One subsystem of I48 (AGStecher/OMM12-Resource), a genome-scale metabolic model of Bacteroides caecimuris: 87 reactions and 9 genes.

1. Butanoate:CoA ligase (AMP-forming), EC 6.2.1.2, 6.2.1.3
   ATP + CoA + Butyrate -> H+ + AMP + PPi + Butyryl-CoA  (cytosol)
   Genes: QQR16101_1 or QQR16574_1 or QQR19030_1

2. Palmitate:CoA ligase (AMP-forming), EC 6.2.1.2, 6.2.1.3
   ATP + CoA + Palmitate -> H+ + AMP + PPi + Palmitoyl-CoA  (cytosol)
   Genes: QQR16101_1 or QQR16574_1 or QQR19030_1

3. FACOAL140(ISO), EC 6.2.1.2, 6.2.1.3
   ATP + CoA + fa1 -> AMP + PPi + fa1coa  (cytosol)
   Genes: QQR16101_1 or QQR16574_1 or QQR19030_1

4. FACOAL150(anteiso), EC 6.2.1.2, 6.2.1.3
   ATP + CoA + fa4 -> AMP + PPi + fa4coa  (cytosol)
   Genes: QQR16101_1 or QQR16574_1 or QQR19030_1

5. FACOAL150(ISO), EC 6.2.1.2, 6.2.1.3
   ATP + CoA + fa3 -> AMP + PPi + fa3coa  (cytosol)
   Genes: QQR16101_1 or QQR16574_1 or QQR19030_1

6. FACOAL160(ISO), EC 6.2.1.2, 6.2.1.3
   ATP + CoA + fa6 -> AMP + PPi + fa6coa  (cytosol)
   Genes: QQR16101_1 or QQR16574_1 or QQR19030_1

7. FACOAL170(anteiso), EC 6.2.1.2, 6.2.1.3
   ATP + CoA + fa12 -> AMP + PPi + fa12coa  (cytosol)
   Genes: QQR16101_1 or QQR16574_1 or QQR19030_1

8. FACOAL170(ISO), EC 6.2.1.2, 6.2.1.3
   ATP + CoA + fa11 -> AMP + PPi + fa11coa  (cytosol)
   Genes: QQR16101_1 or QQR16574_1 or QQR19030_1

9. (3R)-3-Hydroxybutanoyl-[acyl-carrier-protein] hydro-lyase, EC 4.2.1.59, 4.2.1.58, 4.2.1.60, 4.2.1.61
   (R)-3-Hydroxybutanoyl-[acyl-carrier protein] -> H2O + But-2-enoyl-[acyl-carrier protein]  (cytosol)
   Genes: QQR18571_1

10. 3-hydroxyacyl-[acyl-carrier-protein] dehydratase (n-C4:0), EC 4.2.1.59, 4.2.1.58, 4.2.1.60, 4.2.1.61
   (R)-3-Hydroxyacyl-[acyl-carrier protein] <-> H2O + But-2-enoyl-[acyl-carrier protein]  (cytosol)
   Genes: QQR18571_1

11. (3R)-3-Hydroxybutanoyl-[acyl-carrier-protein] hydro-lyase, EC 4.2.1.59, 4.2.1.58, 4.2.1.60, 4.2.1.61
   D-3-Hydroxyhexanoyl-[acp] <-> H2O + (2E)-Hexenoyl-[acp]  (cytosol)
   Genes: QQR16101_1 or QQR18571_1

12. Hexanoyl-[acyl-carrier protein]:oxoacyl- and enoyl-reducing and thioester-hydrolysing), EC 1.3.1.10, 1.3.1.104, 1.3.1.39
   H+ + NADPH + (2E)-Hexenoyl-[acp] -> NADP + Hexanoyl-ACP  (cytosol)
   Genes: QQR16101_1 or QQR16975_1

13. hexanoyl-[acyl-carrier protein]:malonyl-[acyl-carrier-protein] C-acyltransferase (decarboxylating), EC 2.3.1.179, 2.3.1.41
   H+ + Hexanoyl-ACP + Malonyl-acyl-carrierprotein- -> CO2 + 3-oxooctanoyl-acp + ACP  (cytosol)
   Genes: QQR15662_1 or QQR16101_1 or QQR18813_1

14. (3R)-3-Hydroxyoctanoyl-[acyl-carrier-protein]:NADP+ oxidoreductase, EC 2.3.1.86
   NADP + (R)-3-Hydroxyoctanoyl-[acyl-carrier protein] <-> H+ + NADPH + 3-oxooctanoyl-acp  (cytosol)
   Genes: QQR16101_1 or QQR18857_1

15. (3R)-3-Hydroxypalmitoyl-[acyl-carrier-protein] hydro-lyase, EC 4.2.1.59, 4.2.1.58, 4.2.1.60, 4.2.1.61
   R-3-hydroxypalmitoyl-acyl-carrierprotein- <-> H2O + (2E)-Hexadecenoyl-[acp]  (cytosol)
   Genes: QQR16101_1 or QQR18571_1

16. trans hexadecenoyl-[acp] reductase (NADPH, B-specific), EC 1.3.1.10, 1.3.1.104, 1.3.1.39
   H+ + NADPH + (2E)-Hexadecenoyl-[acp] <-> NADP + Palmitoyl-ACP  (cytosol)
   Genes: QQR16975_1

17. 3-oxoacyl-[acyl-carrier-protein] synthase (n-C18:0), EC 2.3.1.179, 2.3.1.41
   H+ + Malonyl-acyl-carrierprotein- + Palmitoyl-ACP -> CO2 + ACP + 3-Oxooctadecanoyl-[acyl-carrier protein]  (cytosol)
   Genes: QQR15662_1

18. 3-oxoacyl-[acyl-carrier-protein] reductase (n-C18:0), EC 1.1.1.100
   H+ + NADPH + 3-Oxooctadecanoyl-[acyl-carrier protein] <-> NADP + R-3-Hydroxyoctadecanoyl-acyl-carrierprotein-  (cytosol)
   Genes: QQR18857_1

19. 3-hydroxyacyl-[acyl-carrier-protein] dehydratase (n-C18:0), EC 4.2.1.59, 4.2.1.58, 4.2.1.60, 4.2.1.61
   R-3-Hydroxyoctadecanoyl-acyl-carrierprotein- -> H2O + trans-octadec-2-enoyl-[acyl-carrier protein]  (cytosol)
   Genes: QQR18571_1

20. (3R)-3-Hydroxybutanoyl-[acyl-carrier-protein] hydro-lyase, EC 4.2.1.59, 4.2.1.58, 4.2.1.60, 4.2.1.61
   (R)-3-Hydroxyoctanoyl-[acyl-carrier protein] -> H2O + (2E)-Octenoyl-[acp]  (cytosol)
   Genes: QQR16101_1 or QQR18571_1

21. Octanoyl-[acyl-carrier protein]:malonyl-CoA C-acyltransferase(decarboxylating, oxoacyl- and enoyl-reducing and thioester-hydrolysing), EC 1.3.1.10, 1.3.1.104, 1.3.1.39
   H+ + NADPH + (2E)-Octenoyl-[acp] -> NADP + Octanoyl-ACP  (cytosol)
   Genes: QQR16101_1 or QQR16975_1

22. Octanoyl-[acyl-carrier protein]:malonyl-[acyl-carrier-protein] C-acyltransferase (decarboxylating), EC 2.3.1.179, 2.3.1.41
   H+ + Octanoyl-ACP + Malonyl-acyl-carrierprotein- -> CO2 + 3-oxodecanoyl-acp + ACP  (cytosol)
   Genes: QQR15662_1 or QQR16101_1 or QQR18813_1

23. (3R)-3-Hydroxydecanoyl-[acyl-carrier-protein]:NADP+ oxidoreductase, EC 2.3.1.86
   H+ + NADPH + 3-oxodecanoyl-acp -> NADP + (R)-3-Hydroxydecanoyl-[acyl-carrier protein]  (cytosol)
   Genes: QQR16101_1 or QQR18857_1

24. (3R)-3-Hydroxybutanoyl-[acyl-carrier-protein] hydro-lyase, EC 4.2.1.59, 4.2.1.58, 4.2.1.60, 4.2.1.61
   (R)-3-Hydroxydecanoyl-[acyl-carrier protein] <-> H2O + (2E)-Decenoyl-[acp]  (cytosol)
   Genes: QQR16101_1 or QQR18571_1

25. fatty-acyl-ACP hydrolase, EC 3.1.2.14
   H2O + Octanoyl-ACP -> H+ + ACP + octanoate  (cytosol)

26. octanoyl-CoA ligase, EC 6.2.1.2, 6.2.1.3
   ATP + CoA + octanoate -> H+ + AMP + PPi + Octanoyl-CoA  (cytosol)
   Genes: QQR16101_1 or QQR16574_1 or QQR19030_1

27. (3R)-3-Hydroxypalmitoyl-[acyl-carrier-protein] hydro-lyase, EC 4.2.1.59, 4.2.1.58, 4.2.1.60, 4.2.1.61
   HMA <-> H2O + (2E)-Tetradecenoyl-[acp]  (cytosol)
   Genes: QQR16101_1 or QQR18571_1

28. (3R)-3-Hydroxypalmitoyl-[acyl-carrier-protein]:NADP+ oxidoreductase, EC 2.3.1.86
   NADP + R-3-hydroxypalmitoyl-acyl-carrierprotein- <-> H+ + NADPH + 3-oxohexadecanoyl-acp  (cytosol)
   Genes: QQR16101_1 or QQR18857_1

29. (3R)-3-Hydroxyhexanoyl-[acyl-carrier-protein]:NADP+ oxidoreductase, EC 2.3.1.86
   NADP + D-3-Hydroxyhexanoyl-[acp] <-> H+ + NADPH + 3-Oxohexanoyl-[acp]  (cytosol)
   Genes: QQR16101_1 or QQR18857_1

30. (3R)-3-Hydroxybutanoyl-[acyl-carrier protein]:NADP+ oxidoreductase, EC 2.3.1.86
   NADP + (R)-3-Hydroxybutanoyl-[acyl-carrier protein] <-> H+ + NADPH + Acetoacetyl-ACP  (cytosol)
   Genes: QQR16101_1 or QQR18857_1

31. (3R)-3-Hydroxydodecanoyl-[acyl-carrier-protein]:NADP+ oxidoreductase, EC 2.3.1.86
   NADP + D-3-Hydroxydodecanoyl-[acp] <-> H+ + NADPH + 3-oxododecanoyl-acp  (cytosol)
   Genes: QQR16101_1 or QQR18857_1

32. (3R)-3-Hydroxytetradecanoyl-[acyl-carrier-protein]:NADP+ oxidoreductase, EC 2.3.1.86
   NADP + HMA <-> H+ + NADPH + 3-oxotetradecanoyl-acp  (cytosol)
   Genes: QQR16101_1 or QQR18857_1

33. Tetradecanoyl-[acyl-carrier protein]:malonyl-[acyl-carrier-protein] C-acyltransferase (decarboxylating), EC 2.3.1.179, 2.3.1.41
   H+ + Myristoyl-ACP + Malonyl-acyl-carrierprotein- -> CO2 + 3-oxohexadecanoyl-acp + ACP  (cytosol)
   Genes: QQR15662_1 or QQR16101_1 or QQR18813_1

34. butyryl-[acyl-carrier protein]:malonyl-[acyl-carrier-protein] C-acyltransferase (decarboxylating), EC 2.3.1.179, 2.3.1.41
   H+ + Butyryl-ACP + Malonyl-acyl-carrierprotein- -> CO2 + 3-Oxohexanoyl-[acp] + ACP  (cytosol)
   Genes: QQR15662_1 or QQR16101_1 or QQR18813_1

35. Decanoyl-[acyl-carrier protein]:malonyl-[acyl-carrier-protein] C-acyltransferase (decarboxylating), EC 2.3.1.179, 2.3.1.41
   H+ + Decanoyl-ACP + Malonyl-acyl-carrierprotein- -> CO2 + 3-oxododecanoyl-acp + ACP  (cytosol)
   Genes: QQR15662_1 or QQR16101_1 or QQR18813_1

36. Dodecanoyl-[acyl-carrier protein]: malonyl-CoA C-acyltransferase(decarboxylating, oxoacyl- and enoyl-reducing and thioester-hydrolysing), EC 1.3.1.10, 1.3.1.104, 1.3.1.39
   H+ + NADPH + (2E)-Dodecenoyl-[acp] -> NADP + Dodecanoyl-ACP  (cytosol)
   Genes: QQR16101_1 or QQR16975_1

37. dodecanoyl-[acyl-carrier-protein]:malonyl-[acyl-carrier-protein] C-acyltransferase (decarboxylating), EC 2.3.1.179, 2.3.1.41
   H+ + Dodecanoyl-ACP + Malonyl-acyl-carrierprotein- -> CO2 + 3-oxotetradecanoyl-acp + ACP  (cytosol)
   Genes: QQR15662_1 or QQR16101_1 or QQR18813_1

38. Dodecanoyl-[acyl-carrier-protein] hydrolase, EC 3.1.2.21
   H2O + Dodecanoyl-ACP -> H+ + ACP + ddca  (cytosol)
   Genes: QQR17729_1

39. acyl-coenzyme A ligase, EC 6.2.1.2, 6.2.1.3
   ATP + CoA + ddca -> H+ + AMP + PPi + Lauroyl-CoA  (cytosol)
   Genes: QQR16101_1 or QQR16574_1 or QQR19030_1

40. Acyl-[acyl-carrier protein]:NADP+ oxidoreductase (A-specific), EC 1.3.1.10, 1.3.1.104, 1.3.1.39
   H+ + NADPH + trans-2,3-Dehydroacyl-[acyl-carrier protein] -> NADP + Acyl-[acyl-carrier protein]  (cytosol)
   Genes: QQR16975_1

41. (3R)-3-Hydroxypalmitoyl-[acyl-carrier protein] hydro-lyase, EC 4.2.1.59, 4.2.1.58, 4.2.1.60, 4.2.1.61
   R-3-hydroxypalmitoyl-acyl-carrierprotein- <-> H2O + 2-Hexadecenoyl-[acyl-carrier protein]  (cytosol)
   Genes: QQR18571_1

42. 3-oxoacyl-[acyl-carrier-protein] synthase (n-C12:1), EC 2.3.1.179, 2.3.1.41
   H+ + Malonyl-acyl-carrierprotein- + cis-dec-3-enoyl-[acyl-carrier protein] -> CO2 + ACP + 3-oxo-cis-dodec-5-enoyl-[acyl-carrier protein]  (cytosol)
   Genes: QQR15662_1

43. 3-oxoacyl-[acyl-carrier-protein] reductase (n-C12:1), EC 1.1.1.100
   H+ + NADPH + 3-oxo-cis-dodec-5-enoyl-[acyl-carrier protein] <-> NADP + (R)-3-hydroxy-cis-dodec-5-enoyl-[acyl-carrier protein]  (cytosol)
   Genes: QQR18857_1

44. 3-hydroxyacyl-[acyl-carrier-protein] dehydratase (n-C12:1), EC 4.2.1.59, 4.2.1.58, 4.2.1.60, 4.2.1.61
   (R)-3-hydroxy-cis-dodec-5-enoyl-[acyl-carrier protein] -> H2O + trans-3-cis-5-dodecenoyl-[acyl-carrier protein]  (cytosol)
   Genes: QQR18571_1

45. 3-oxoacyl-[acyl-carrier-protein] synthase (n-C14:1), EC 2.3.1.179, 2.3.1.41
   H+ + Malonyl-acyl-carrierprotein- + cis-dodec-5-enoyl-[acyl-carrier protein] -> CO2 + ACP + 3-oxo-cis-myristol-7-eoyl-[acyl-carrier protein]  (cytosol)
   Genes: QQR15662_1

46. 3-oxoacyl-[acyl-carrier-protein] reductase (n-C14:1), EC 1.1.1.100
   H+ + NADPH + 3-oxo-cis-myristol-7-eoyl-[acyl-carrier protein] <-> NADP + (R)-3-hydroxy-cis-myristol-7-eoyl-[acyl-carrier protein]  (cytosol)
   Genes: QQR18857_1

47. 3-hydroxyacyl-[acyl-carrier-protein] dehydratase (n-C14:1), EC 4.2.1.59, 4.2.1.58, 4.2.1.60, 4.2.1.61
   (R)-3-hydroxy-cis-myristol-7-eoyl-[acyl-carrier protein] -> H2O + trans-3-cis-7-myristoleoyl-[acyl-carrier protein]  (cytosol)
   Genes: QQR18571_1

48. 3-oxoacyl-[acyl-carrier-protein] synthase (n-C16:1), EC 2.3.1.179, 2.3.1.41
   H+ + Malonyl-acyl-carrierprotein- + Tetradecenoyl-ACP -> CO2 + ACP + 3-oxo-cis-palm-9-eoyl-[acyl-carrier protein]  (cytosol)
   Genes: QQR15662_1

49. 3-oxoacyl-[acyl-carrier-protein] reductase (n-C16:1), EC 1.1.1.100
   H+ + NADPH + 3-oxo-cis-palm-9-eoyl-[acyl-carrier protein] <-> NADP + (R)-3-hydroxy-cis-palm-9-eoyl-[acyl-carrier protein]  (cytosol)
   Genes: QQR18857_1

50. 3-hydroxyacyl-[acyl-carrier-protein] dehydratase (n-C16:1), EC 4.2.1.59, 4.2.1.58, 4.2.1.60, 4.2.1.61
   (R)-3-hydroxy-cis-palm-9-eoyl-[acyl-carrier protein] -> H2O + trans-3-cis-9-palmitoleoyl-[acyl-carrier protein]  (cytosol)
   Genes: QQR18571_1

51. 3-oxoacyl-[acyl-carrier-protein] synthase (n-C18:1), EC 2.3.1.179, 2.3.1.41
   H+ + Malonyl-acyl-carrierprotein- + Hexadecenoyl-ACP -> CO2 + ACP + 3-oxo-cis-vacc-11-enoyl-[acyl-carrier protein]  (cytosol)
   Genes: QQR15662_1

52. 3-oxoacyl-[acyl-carrier-protein] reductase (n-C18:1), EC 1.1.1.100
   H+ + NADPH + 3-oxo-cis-vacc-11-enoyl-[acyl-carrier protein] <-> NADP + (R)-3-hydroxy-cis-vacc-11-enoyl-[acyl-carrier protein]  (cytosol)
   Genes: QQR18857_1

53. 3-hydroxyacyl-[acyl-carrier-protein] dehydratase (n-C18:1), EC 4.2.1.59, 4.2.1.58, 4.2.1.60, 4.2.1.61
   (R)-3-hydroxy-cis-vacc-11-enoyl-[acyl-carrier protein] -> H2O + trans-3-cis-11-vacceoyl-[acyl-carrier protein]  (cytosol)
   Genes: QQR18571_1

54. fatty-acyl-ACP hydrolase, EC 3.1.2.14
   H2O + Decanoyl-ACP -> H+ + ACP + Decanoate  (cytosol)

55. fatty-acid--CoA ligase (decanoate), peroxisomal, EC 6.2.1.2, 6.2.1.3
   ATP + CoA + Decanoate -> H+ + AMP + PPi + Decanoyl-CoA  (cytosol)
   Genes: QQR16101_1 or QQR16574_1 or QQR19030_1

56. fatty-acyl-ACP hydrolase, EC 3.1.2.14
   H2O + Myristoyl-ACP -> H+ + ACP + Myristic acid  (cytosol)

57. acyl-coenzyme A ligase, EC 6.2.1.2, 6.2.1.3
   ATP + CoA + Myristic acid -> H+ + AMP + PPi + Myristoyl-CoA  (cytosol)
   Genes: QQR16101_1 or QQR16574_1 or QQR19030_1

58. fatty-acid-CoA ligase (decanoate transport via vectoral Co-A coupling), EC 6.2.1.2, 6.2.1.3
   ATP [cytosol] + CoA [cytosol] + H+ [extracellular space] + Decanoate [extracellular space] -> 2 H+ [cytosol] + AMP [cytosol] + PPi [cytosol] + Decanoyl-CoA [cytosol]
   Genes: QQR16101_1 or QQR16574_1 or QQR19030_1

59. fatty-acid-CoA ligase (dodecanoate transport via vectoral Co-A coupling), EC 6.2.1.2, 6.2.1.3
   ATP [cytosol] + CoA [cytosol] + H+ [extracellular space] + ddca [extracellular space] -> 2 H+ [cytosol] + AMP [cytosol] + PPi [cytosol] + Lauroyl-CoA [cytosol]
   Genes: QQR16101_1 or QQR16574_1 or QQR19030_1

60. fatty-acid-CoA ligase (tetradecanoate transport via vectoral Co-A coupling), EC 6.2.1.2, 6.2.1.3
   ATP [cytosol] + CoA [cytosol] + H+ [extracellular space] + Myristic acid [extracellular space] -> 2 H+ [cytosol] + AMP [cytosol] + PPi [cytosol] + Myristoyl-CoA [cytosol]
   Genes: QQR16101_1 or QQR16574_1 or QQR19030_1

61. fatty-acid-CoA ligase (tetradecenoate transport via vectoral Co-A coupling), EC 6.2.1.2, 6.2.1.3
   ATP [cytosol] + CoA [cytosol] + H+ [extracellular space] + tetradecenoate [extracellular space] -> H+ [cytosol] + AMP [cytosol] + PPi [cytosol] + Tetradecenoyl-CoA [cytosol]
   Genes: QQR16101_1 or QQR16574_1 or QQR19030_1

62. fatty-acid-CoA ligase (hexadecanoate transport via vectoral Co-A coupling), EC 6.2.1.2, 6.2.1.3
   ATP [cytosol] + CoA [cytosol] + H+ [extracellular space] + Palmitate [extracellular space] -> 2 H+ [cytosol] + AMP [cytosol] + PPi [cytosol] + Palmitoyl-CoA [cytosol]
   Genes: QQR16101_1 or QQR16574_1 or QQR19030_1

63. fatty-acid-CoA ligase (hexadecenoate transport via vectoral Co-A coupling), EC 6.2.1.2, 6.2.1.3
   ATP [cytosol] + CoA [cytosol] + H+ [extracellular space] + hexadecenoate [extracellular space] -> H+ [cytosol] + AMP [cytosol] + PPi [cytosol] + Hexadecenoyl-CoA [cytosol]
   Genes: QQR16101_1 or QQR16574_1 or QQR19030_1

64. fatty-acid-CoA ligase (octadecanoate transport via vectoral Co-A coupling), EC 6.2.1.2, 6.2.1.3
   ATP [cytosol] + CoA [cytosol] + H+ [extracellular space] + ocdca [extracellular space] -> 2 H+ [cytosol] + AMP [cytosol] + PPi [cytosol] + strcoa [cytosol]
   Genes: QQR16101_1 or QQR16574_1 or QQR19030_1

65. fatty-acid-CoA ligase (octadecenoate transport via vectoral Co-A coupling), EC 6.2.1.2, 6.2.1.3
   ATP [cytosol] + CoA [cytosol] + H+ [extracellular space] + octadecenoate [extracellular space] -> H+ [cytosol] + AMP [cytosol] + PPi [cytosol] + Octadecenoyl-CoA [cytosol]
   Genes: QQR16101_1 or QQR16574_1 or QQR19030_1

66. fatty-acid-CoA ligase (hexanoate transport via vectoral Co-A coupling), EC 6.2.1.2, 6.2.1.3
   ATP [cytosol] + CoA [cytosol] + H+ [extracellular space] + Hexanoate [extracellular space] -> 2 H+ [cytosol] + AMP [cytosol] + PPi [cytosol] + Hexanoyl-CoA [cytosol]
   Genes: QQR16101_1 or QQR16574_1 or QQR19030_1

67. fatty-acid-CoA ligase (octanoate transport via vectoral Co-A coupling), EC 6.2.1.2, 6.2.1.3
   ATP [cytosol] + CoA [cytosol] + H+ [extracellular space] + octanoate [extracellular space] -> 2 H+ [cytosol] + AMP [cytosol] + PPi [cytosol] + Octanoyl-CoA [cytosol]
   Genes: QQR16101_1 or QQR16574_1 or QQR19030_1

68. fatty-acid--CoA ligase (octadecynoate), EC 6.2.1.2, 6.2.1.3
   ATP + CoA + octadecynoate -> AMP + PPi + Octadecynoyl-CoA  (cytosol)
   Genes: QQR16101_1 or QQR16574_1 or QQR19030_1

69. fatty-acyl-ACP hydrolase, EC 3.1.2.14
   H2O + Octadecanoyl-ACP -> H+ + ACP + ocdca  (cytosol)

70. acyl-coenzyme A ligase, EC 6.2.1.2, 6.2.1.3
   ATP + CoA + ocdca -> H+ + AMP + PPi + strcoa  (cytosol)
   Genes: QQR16101_1 or QQR16574_1 or QQR19030_1

71. fatty-acid--CoA ligase (Iso-C16:1), EC 6.2.1.2, 6.2.1.3
   ATP + CoA + Fatty acid (Iso-C16:1) <-> H+ + AMP + PPi + Iso-C16:1 CoA  (cytosol)
   Genes: QQR16101_1 or QQR16574_1 or QQR19030_1

72. fatty-acid--CoA ligase (anteiso-C17:1), EC 6.2.1.2, 6.2.1.3
   ATP + CoA + Fatty acid (Anteiso-C17:1) <-> H+ + AMP + PPi + Anteiso-C17:1 CoA  (cytosol)
   Genes: QQR16101_1 or QQR16574_1 or QQR19030_1

73. fatty-acid--CoA ligase (Iso-C17:1), EC 6.2.1.2, 6.2.1.3
   ATP + CoA + Fatty acid (Iso-C17:1) <-> H+ + AMP + PPi + Iso-C17:1 CoA  (cytosol)
   Genes: QQR16101_1 or QQR16574_1 or QQR19030_1

74. fatty-acid--CoA ligase (Iso-C14:0), EC 6.2.1.2, 6.2.1.3
   ATP + CoA + fa1 -> AMP + PPi + Iso-C14:0 CoA  (cytosol)
   Genes: QQR16101_1 or QQR16574_1 or QQR19030_1

75. fatty-acid--CoA ligase (anteiso-C15:0), EC 6.2.1.2, 6.2.1.3
   ATP + CoA + fa4 -> AMP + PPi + Anteiso-C15:0 CoA  (cytosol)
   Genes: QQR16101_1 or QQR16574_1 or QQR19030_1

76. fatty-acid--CoA ligase (Iso-C15:0), EC 6.2.1.2, 6.2.1.3
   ATP + CoA + fa3 -> AMP + PPi + Iso-C15:0 CoA  (cytosol)
   Genes: QQR16101_1 or QQR16574_1 or QQR19030_1

77. fatty-acid--CoA ligase (Iso-C16:0), EC 6.2.1.2, 6.2.1.3
   ATP + CoA + fa6 -> AMP + PPi + Iso-C16:0 CoA  (cytosol)
   Genes: QQR16101_1 or QQR16574_1 or QQR19030_1

78. fatty-acid--CoA ligase (Iso-C17:0), EC 6.2.1.2, 6.2.1.3
   ATP + CoA + fa11 -> AMP + PPi + Iso-C17:0 CoA  (cytosol)
   Genes: QQR16101_1 or QQR16574_1 or QQR19030_1

79. acyl coa transferase (c18:1(c9)), EC 6.2.1.2, 6.2.1.3
   ATP + CoA + Oleate -> H+ + AMP + PPi + cis-octadec-9-enoyl-coa  (cytosol)
   Genes: QQR16101_1 or QQR16574_1 or QQR19030_1

80. b-ketoacyl synthetase (Iso-C14:0), EC 2.3.1.179, 2.3.1.41
   12 H+ + 8 NADPH + 4 Malonyl-acyl-carrierprotein- + Iso-C6:0 ACP -> 4 CO2 + 4 H2O + 8 NADP + 4 ACP + Iso-C14:0 ACP  (cytosol)
   Genes: QQR15662_1

81. b-ketoacyl synthetase (Iso-C15:0), EC 2.3.1.179, 2.3.1.41
   12 H+ + 8 NADPH + 4 Malonyl-acyl-carrierprotein- + Iso-C7:0 ACP -> 4 CO2 + 4 H2O + 8 NADP + 4 ACP + iso-C15:0 ACP  (cytosol)
   Genes: QQR15662_1

82. b-ketoacyl synthetase (C15:0), EC 2.3.1.179, 2.3.1.41
   15 H+ + 10 NADPH + 5 Malonyl-acyl-carrierprotein- + Fatty Acid (n-C5:0 ACP) -> 5 CO2 + 5 H2O + 10 NADP + 5 ACP + pentadecanoyl-ACP (n-C15:0ACP)  (cytosol)
   Genes: QQR15662_1

83. b-ketoacyl synthetase (Iso-C16:0), EC 2.3.1.179, 2.3.1.41
   15 H+ + 10 NADPH + 5 Malonyl-acyl-carrierprotein- + Iso-C6:0 ACP -> 5 CO2 + 5 H2O + 10 NADP + 5 ACP + Iso-C16:0 ACP  (cytosol)
   Genes: QQR15662_1

84. b-ketoacyl synthetase (C17:0), EC 2.3.1.179, 2.3.1.41
   18 H+ + 12 NADPH + 6 Malonyl-acyl-carrierprotein- + Fatty Acid (n-C5:0 ACP) -> 6 CO2 + 6 H2O + 12 NADP + 6 ACP + heptadecanoyl-ACP (n-C17:0ACP)  (cytosol)
   Genes: QQR15662_1

85. MALONYL-ACPDECARBOX-RXN, EC 2.3.1.179, 2.3.1.41
   H+ + Malonyl-acyl-carrierprotein- -> CO2 + Acetyl-ACP  (cytosol)
   Genes: QQR15662_1

86. Acyl-[acyl-carrier-protein]:malonyl-[acyl-carrier-protein] C-acyltransferase (decarboxylating), EC 2.3.1.179, 2.3.1.41
   H+ + Malonyl-acyl-carrierprotein- + Acetyl-ACP -> CO2 + Acetoacetyl-ACP + ACP  (cytosol)
   Genes: QQR15662_1 or QQR16101_1 or QQR18813_1

87. RXN-9548, EC 3.1.2.14
   H2O + Stearoyl-[acyl-carrier protein] -> H+ + ACP + ocdca  (cytosol)

Subsystem: PWY-8279